Nucleotide metabolism - Methanosarcina mazei S-6
KEGG pathway mmj01232
Organism: Methanosarcina mazei S-6 (Prokaryotes > Archaea > Methanobacteriota > Methanosarcina)
Genes are placed on KEGG's reference pathway by orthology. The organism may not use every step.
Class: Pathway map

Pyrimidine ribonucleotide biosynthesis, UMP => UDP/UTP,CDP/CTP (module M00052, complete in this genome):
(1) UMP <=> UDP. ATP + UMP <=> ADP + UDP (R00158, EC 2.7.4.22). Catalysed by uridylate kinase: MSMAS_3058.
(2) UDP <=> UTP. ATP + UDP <=> ADP + UTP (R00156, EC 2.7.4.6). Catalysed by nucleoside-diphosphate kinase: MSMAS_2237.
(3) UTP => CTP. ATP + UTP + Ammonia <=> ADP + Orthophosphate + CTP (R00571, EC 6.3.4.2). Catalysed by CTP synthase: MSMAS_1214. Alternatively: ATP + UTP + L-Glutamine + H2O <=> ADP + Orthophosphate + CTP + L-Glutamate (R00573, EC 6.3.4.2). Catalysed by CTP synthase: MSMAS_1214.
(4) CTP <=> CDP. ATP + CDP <=> ADP + CTP (R00570, EC 2.7.4.6). Catalysed by nucleoside-diphosphate kinase: MSMAS_2237.

Adenine ribonucleotide biosynthesis, IMP => ADP,ATP (module M00049, complete in this genome):
(1) IMP => N6-(1,2-Dicarboxyethyl)-AMP. GTP + IMP + L-Aspartate <=> GDP + Orthophosphate + N6-(1,2-Dicarboxyethyl)-AMP (R01135, EC 6.3.4.4). Catalysed by adenylosuccinate synthase: MSMAS_0504.
(2) N6-(1,2-Dicarboxyethyl)-AMP => AMP. N6-(1,2-Dicarboxyethyl)-AMP <=> Fumarate + AMP (R01083, EC 4.3.2.2). Catalysed by adenylosuccinate lyase: MSMAS_0363.
(3) AMP <=> ADP. ATP + AMP <=> 2 ADP (R00127, EC 2.7.4.3). Catalysed by adenylate kinase: MSMAS_2536; adenylate kinase: MSMAS_0684.
(4) ADP <=> ATP. ATP + NDP <=> ADP + Nucleoside triphosphate (R00331, EC 2.7.4.6). Catalysed by nucleoside-diphosphate kinase: MSMAS_2237.

Deoxyribonucleotide biosynthesis, ADP/GDP/CDP/UDP => dATP/dGTP/dCTP/dUTP (module M00053, partly present):
(1) ADP => dADP. dADP + Thioredoxin disulfide + H2O <=> Thioredoxin + ADP (R02017, EC 1.17.4.1). Catalysed by ribonucleoside-diphosphate reductase alpha chain: MSMAS_1896.
(2) dADP <=> dATP. ATP + dADP <=> ADP + dATP (R01137, EC 2.7.4.6). Catalysed by nucleoside-diphosphate kinase: MSMAS_2237.
(3) New starting compound: GDP => dGDP. dGDP + Thioredoxin disulfide + H2O <=> GDP + Thioredoxin (R02019, EC 1.17.4.1). Catalysed by ribonucleoside-diphosphate reductase alpha chain: MSMAS_1896.
(4) dGDP <=> dGTP. ATP + dGDP <=> ADP + dGTP (R01857, EC 2.7.4.6). Catalysed by nucleoside-diphosphate kinase: MSMAS_2237.
(5) New starting compound: CDP => dCDP. dCDP + Thioredoxin disulfide + H2O <=> Thioredoxin + CDP (R02024, EC 1.17.4.1). Catalysed by ribonucleoside-diphosphate reductase alpha chain: MSMAS_1896.
(6) dCDP <=> dCTP. ATP + dCDP <=> ADP + dCTP (R02326, EC 2.7.4.6). Catalysed by nucleoside-diphosphate kinase: MSMAS_2237.
(7) New starting compound: UDP <=> dUDP. dUDP + Thioredoxin disulfide + H2O <=> Thioredoxin + UDP (R02018, EC 1.17.4.1). Catalysed by ribonucleoside-diphosphate reductase alpha chain: MSMAS_1896.
(8) dUDP <=> dUTP. ATP + dUDP <=> ADP + dUTP (R02331, EC 2.7.4.6). Catalysed by nucleoside-diphosphate kinase: MSMAS_2237.

Pyrimidine deoxyribonucleotide biosynthesis, UDP => dTTP (module M00938, partly present):
(1) UDP <=> dUDP. Reaction R02018 (MSMAS_1896), as in step 7 of module M00053.
(2) dUDP <=> dUTP. Reaction R02331 (MSMAS_2237), as in step 8 of module M00053.
(3) dUTP => dUMP. dUTP + H2O <=> dUMP + Diphosphate (R02100, EC 3.6.1.23). Catalysed by dUTP diphosphatase: MSMAS_3043.
(4) dUMP => dTMP. dUMP + 5,10-Methylenetetrahydrofolate <=> Dihydrofolate + dTMP (R02101, EC 2.1.1.45). Catalysed by thymidylate synthase: MSMAS_0076.
(5) dTMP => dTDP. ATP + dTMP <=> ADP + dTDP (R02094, EC 2.7.4.9). Catalysed by dTMP kinase: MSMAS_0192.
(6) dTDP <=> dTTP. ATP + dTDP <=> ADP + dTTP (R02093, EC 2.7.4.6). Catalysed by nucleoside-diphosphate kinase: MSMAS_2237.

Guanine ribonucleotide biosynthesis, IMP => GDP,GTP (module M00050, partly present):
(1) IMP => Xanthosine 5'-phosphate. Reaction R01130. No gene is listed for this step.
(2) Xanthosine 5'-phosphate => GMP. ATP + Xanthosine 5'-phosphate + Ammonia <=> AMP + Diphosphate + GMP (R01230, EC 6.3.5.2). Catalysed by GMP synthase (glutamine-hydrolysing): MSMAS_0046, MSMAS_0094. Alternatively: ATP + Xanthosine 5'-phosphate + L-Glutamine + H2O <=> AMP + Diphosphate + GMP + L-Glutamate (R01231, EC 6.3.5.2). Catalysed by GMP synthase (glutamine-hydrolysing): MSMAS_0046, MSMAS_0094.
(3) GMP <=> GDP. Reaction R00332. No gene is listed for this step.
(4) GDP <=> GTP. ATP + GDP <=> ADP + GTP (R00330, EC 2.7.4.6). Catalysed by nucleoside-diphosphate kinase: MSMAS_2237.

Guanine ribonucleotide degradation, GMP => Urate (module M00959, partly present):
(1) GMP => Guanosine. GMP + H2O <=> Guanosine + Orthophosphate (R01227, EC 3.1.3.5). Catalysed by 5'/3'-nucleotidase: MSMAS_3272.
(2) Guanosine <=> Guanine. Reaction R02147. No gene is listed for this step.
(3) Guanine => Xanthine. Guanine + H2O <=> Xanthine + Ammonia (R01676, EC 3.5.4.3). Catalysed by guanine deaminase: MSMAS_1985.
(4) Xanthine => Urate. Reaction R02103 or R02107. No gene is listed for this step.

Further reactions:
* IMP => Inosine. IMP + H2O <=> Inosine + Orthophosphate (R01126, EC 3.1.3.5). Catalysed by 5'/3'-nucleotidase: MSMAS_3272.
* AMP => Adenosine. AMP + H2O <=> Adenosine + Orthophosphate (R00183, EC 3.1.3.5). Catalysed by 5'/3'-nucleotidase: MSMAS_3272.
* Adenine <=> AMP. AMP + Diphosphate <=> Adenine + 5-Phospho-alpha-D-ribose 1-diphosphate (R00190, EC 2.4.2.7). Catalysed by adenine phosphoribosyltransferase: MSMAS_2811.
* AMP => Adenine. AMP + Orthophosphate <=> Adenine + D-Ribose 1,5-bisphosphate (R10836, EC 2.4.2.57). Catalysed by AMP phosphorylase: MSMAS_1243.
* Adenine => Hypoxanthine. Adenine + H2O <=> Hypoxanthine + Ammonia (R01244, EC 3.5.4.2). Catalysed by adenine deaminase: MSMAS_1805.
* dGMP => Deoxyguanosine. dGMP + H2O <=> Deoxyguanosine + Orthophosphate (R01968, EC 3.1.3.5). Catalysed by 5'/3'-nucleotidase: MSMAS_3272.
* Cytosine => Uracil. Cytosine + H2O <=> Uracil + Ammonia (R00974, EC 3.5.4.1). Catalysed by cytosine/creatinine deaminase: MSMAS_1654.
* UMP => Uridine. UMP + H2O <=> Uridine + Orthophosphate (R00963, EC 3.1.3.5). Catalysed by 5'/3'-nucleotidase: MSMAS_3272.
* UMP => Uracil. UMP + Orthophosphate <=> Uracil + D-Ribose 1,5-bisphosphate (R10838, EC 2.4.2.57). Catalysed by AMP phosphorylase: MSMAS_1243.
* CMP => Cytidine. CMP + H2O <=> Cytidine + Orthophosphate (R00511, EC 3.1.3.5). Catalysed by 5'/3'-nucleotidase: MSMAS_3272.
* Cytidine => CMP. ATP + Cytidine <=> ADP + CMP (R00513, EC 2.7.1.213). Catalysed by nucleoside kinase: MSMAS_2341.
* CMP <=> CDP. ATP + CMP <=> ADP + CDP (R00512, EC 2.7.4.25). Catalysed by CMP/dCMP kinase: MSMAS_2531.
* CMP => Cytosine. CMP + Orthophosphate <=> Cytosine + D-Ribose 1,5-bisphosphate (R10837, EC 2.4.2.57). Catalysed by AMP phosphorylase: MSMAS_1243.
* dCMP => dUMP. dCMP + H2O <=> dUMP + Ammonia (R01663, EC 3.5.4.12). Catalysed by dCMP deaminase: MSMAS_3240.
* dUMP => dUDP. ATP + dUMP <=> ADP + dUDP (R02098, EC 2.7.4.9). Catalysed by dTMP kinase: MSMAS_0192.
* dUMP => Deoxyuridine. dUMP + H2O <=> Deoxyuridine + Orthophosphate (R02102, EC 3.1.3.5). Catalysed by 5'/3'-nucleotidase: MSMAS_3272.
* dCMP => Deoxycytidine. dCMP + H2O <=> Deoxycytidine + Orthophosphate (R01664, EC 3.1.3.5). Catalysed by 5'/3'-nucleotidase: MSMAS_3272.
* dCMP <=> dCDP. ATP + dCMP <=> ADP + dCDP (R01665, EC 2.7.4.25). Catalysed by CMP/dCMP kinase: MSMAS_2531.
* dTMP => Thymidine. dTMP + H2O <=> Thymidine + Orthophosphate (R01569, EC 3.1.3.5). Catalysed by 5'/3'-nucleotidase: MSMAS_3272.
* dTTP => dTMP. dTTP + H2O <=> dTMP + Diphosphate (R11323, EC 3.6.1.-). Catalysed by nucleoside triphosphate pyrophosphatase: MSMAS_2774.
* Inosine <=> IMP. ATP + Inosine <=> ADP + IMP (R01131, EC 2.7.1.73). Catalysed by nucleoside kinase: MSMAS_2341.
* Xanthosine 5'-phosphate => Xanthosine. Xanthosine 5'-phosphate + H2O <=> Xanthosine + Orthophosphate (R02719, EC 3.1.3.5). Catalysed by 5'/3'-nucleotidase: MSMAS_3272.
* ATP => dATP. ATP + Formate <=> dATP + CO2 + H2O (R11634, EC 1.1.98.6). Catalysed by ribonucleoside-triphosphate reductase (formate): MSMAS_3295.
* GTP => dGTP. GTP + Formate <=> dGTP + CO2 + H2O (R11633, EC 1.1.98.6). Catalysed by ribonucleoside-triphosphate reductase (formate): MSMAS_3295.
* UTP => UMP. UTP + H2O <=> UMP + Diphosphate (R00662, EC 3.6.1.-). Catalysed by nucleoside triphosphate pyrophosphatase: MSMAS_2774.
* UTP => dUTP. UTP + Formate <=> dUTP + CO2 + H2O (R11635, EC 1.1.98.6). Catalysed by ribonucleoside-triphosphate reductase (formate): MSMAS_3295.
* CTP => CMP. CTP + H2O <=> CMP + Diphosphate (R00515, EC 3.6.1.-). Catalysed by nucleoside triphosphate pyrophosphatase: MSMAS_2774.
* CTP => dCTP. CTP + Formate <=> dCTP + CO2 + H2O (R11636, EC 1.1.98.6). Catalysed by ribonucleoside-triphosphate reductase (formate): MSMAS_3295.
* Guanosine <=> GMP. ATP + Guanosine <=> ADP + GMP (R01228, EC 2.7.1.73). Catalysed by nucleoside kinase: MSMAS_2341.
* XTP => Xanthosine 5'-phosphate. XTP + H2O <=> Xanthosine 5'-phosphate + Diphosphate (R02720, EC 3.6.1.66). Catalysed by XTP/dITP diphosphohydrolase: MSMAS_0706.
* dIDP <=> dITP. ATP + dIDP <=> ADP + dITP (R03530, EC 2.7.4.6). Catalysed by nucleoside-diphosphate kinase: MSMAS_2237.
* dITP => 2'-Deoxyinosine 5'-phosphate. dITP + H2O <=> 2'-Deoxyinosine 5'-phosphate + Diphosphate (R03531, EC 3.6.1.66). Catalysed by XTP/dITP diphosphohydrolase: MSMAS_0706.
* 2'-Deoxyinosine 5'-phosphate => Deoxyinosine. 2'-Deoxyinosine 5'-phosphate + H2O <=> Deoxyinosine + Orthophosphate (R12958, EC 3.1.3.5). Catalysed by 5'/3'-nucleotidase: MSMAS_3272.
* IDP <=> ITP. ATP + IDP <=> ADP + ITP (R00722, EC 2.7.4.6). Catalysed by nucleoside-diphosphate kinase: MSMAS_2237.
* dAMP <=> dADP. ATP + dAMP <=> ADP + dADP (R01547, EC 2.7.4.3). Catalysed by adenylate kinase: MSMAS_2536; adenylate kinase: MSMAS_0684.
* dAMP => Deoxyadenosine. dAMP + H2O <=> Deoxyadenosine + Orthophosphate (R02088, EC 3.1.3.5). Catalysed by 5'/3'-nucleotidase: MSMAS_3272.

Modules complete in this genome:
* Adenine ribonucleotide biosynthesis, IMP => ADP,ATP (M00049)
* Pyrimidine ribonucleotide biosynthesis, UMP => UDP/UTP,CDP/CTP (M00052)
